One subsystem of Generated by homology with MetaCyc database (JunGeng/Microbiota-D3), a genome-scale metabolic model of an organism or community that the file does not name: 3 reactions and 2 genes.

reaction | equation | compartment | EC | gene rule | PMID
dTDP kinase | ATP + dTDP => ADP + dTTP | system | 2.7.4.6 | WP_003497814.1 | -
CDP reductase | CDP + Red-Thioredoxin => dCDP + Ox-Thioredoxin + H2O | system | 1.17.4.1 | WP_003504136.1 | -
dCDP kinase | ATP + dCDP => ADP + dCTP | system | 2.7.4.6 | WP_003497814.1 | -

Subsystem: superpathway of pyrimidine deoxyribonucleotides de novo biosynthesis (E. coli)